A KEGG organism pathway
Organism: Candidate division SR1 bacterium Aalborg_AAW-1 (Prokaryotes > Bacteria > Bacteria incertae sedis > unclassified Absconditabacteria)
Projected from a reference pathway through KEGG orthologs, so not all of it need apply to this organism.
Only part of this genome's gene assignments is listed here.

Reactions:
L-Methionine => S-Adenosyl-L-methionine. Orthophosphate + Diphosphate + S-Adenosyl-L-methionine <=> ATP + L-Methionine + H2O (R00177, EC 2.5.1.6). Catalysed by S-adenosylmethionine synthetase: metK (XF24_00033).
5'-Methylthioadenosine => S-Methyl-5-thio-D-ribose 1-phosphate. 5'-Methylthioadenosine + Orthophosphate <=> Adenine + S-Methyl-5-thio-D-ribose 1-phosphate (R01402, EC 2.4.2.28). Catalysed by purine-nucleoside/S-methyl-5'-thioadenosine phosphorylase / adenosine deaminase: yfiH (XF24_00936).

This pathway is Cysteine and methionine metabolism - Candidate division SR1 bacterium Aalborg_AAW-1.
KEGG pathway srg00270
Class: Metabolism > Amino acid metabolism

Cysteine and methionine are sulfur-containing amino acids. Cysteine is synthesized from serine through different pathways in different organism groups. In bacteria and plants, cysteine is converted from serine (via acetylserine) by transfer of hydrogen sulfide. In animals, methionine-derived homocysteine is used as sulfur source and its condensation product with serine (cystathionine) is converted to cysteine. Cysteine is metabolized to pyruvate in multiple routes. Methionine is an essential amino acid, which animals cannot synthesize. In bacteria and plants, methionine is synthesized from aspartate. S-Adenosylmethionine (SAM), synthesized from methionine and ATP, is a methyl group donor in many important transfer reactions including DNA methylation for regulation of gene expression. SAM may also be used to regenerate methionine in the methionine salvage pathway.
